One subsystem of 45067.5 (emmamglass/ProbioticsAndWomensHealth), a genome-scale metabolic model of Legionella lansingensis: 3 reactions and 6 genes.
The model file names no subsystems; reactions are grouped by the subsystem or pathway that their identifiers have in BiGG, VMH, KEGG or MetaCyc, so a group may be only a fragment of its pathway.
Identifiers like pfo:Pfl01_2861 are KEGG genes, often of other species, which seem to stand in for this genome's matching genes.

reaction | equation | compartment | EC | gene rule | PMID
Acyl-Coa Oxidase | O2 + Myristoyl-CoA => H2O2 + (2E)-Tetradecenoyl-CoA | cytosol | 1.3.3.6 | pfo:Pfl01_2861 or llg:44548918_00203 or llg:44548918_02747 or llg:44548918_01263 | -
Acyl-Coa Oxidase | O2 + Palmitoyl-CoA => H2O2 + (2E)-Hexadecenoyl-CoA | cytosol | 1.3.3.6 | pfo:Pfl01_2861 or llg:44548918_00203 or llg:44548918_02747 or llg:44548918_01263 | -
Acyl-Coa Oxidase | O2 + Hexanoyl-CoA => H2O2 + (2E)-Hexenoyl-CoA | cytosol | 1.3.3.6 | pfo:Pfl01_2861 or fnu:FN1424 or llg:44548918_00203 or lpp:lpp0931 or llg:44548918_02747 or llg:44548918_01263 | -

Subsystem: fatty acid beta-oxidation II (peroxisome)